# Naphthalene degradation - Pseudomonas aeruginosa PAO1-VE13
KEGG pathway paev00626
Organism: Pseudomonas aeruginosa PAO1-VE13 (Prokaryotes > Bacteria > other Gammaproteobacteria > Pseudomonas)
Genes are placed on KEGG's reference pathway by orthology. The organism may not use every step.
Class: Metabolism > Xenobiotics biodegradation and metabolism

Reactions:
  1-Hydroxymethylnaphthalene => 1-Naphthaldehyde. 1-Hydroxymethylnaphthalene + NAD+ <=> 1-Naphthaldehyde + NADH + H+ (R06917, EC 1.1.1.1). Catalysed by S-(hydroxymethyl)glutathione dehydrogenase / alcohol dehydrogenase: N297_3753; alcohol dehydrogenase, propanol-preferring: N297_5613.
  (2-Naphthyl)methanol => 2-Naphthaldehyde. (2-Naphthyl)methanol + NAD+ <=> 2-Naphthaldehyde + NADH + H+ (R06927, EC 1.1.1.1). Catalysed by S-(hydroxymethyl)glutathione dehydrogenase / alcohol dehydrogenase: N297_3753; alcohol dehydrogenase, propanol-preferring: N297_5613.
